A KEGG organism pathway
Organism: Limnohabitans sp. 63ED37-2 (Prokaryotes > Bacteria > Betaproteobacteria > Limnohabitans) (part 6 of 8)
Derived from the reference map by orthology, which does not show that the pathway is active here.

Further reactions
- Sulfite <=> Hydrogen sulfide. Hydrogen sulfide + 3 NADP+ + 3 H2O <=> Sulfite + 3 NADPH + 3 H+ (R00858, EC 1.8.1.2). Catalysed by sulfite reductase (NADPH) hemoprotein beta-component: sir (L63ED372_01719).
- UDP-alpha-D-galactose <=> UDP-glucose. UDP-glucose <=> UDP-alpha-D-galactose (R00291, EC 5.1.3.2). Catalysed by UDP-glucose 4-epimerase: lnpD (L63ED372_00688).
- 1-Acyl-sn-glycerol 3-phosphate <=> Phosphatidate. Phosphatidate + CoA <=> 1-Acyl-sn-glycerol 3-phosphate + Acyl-CoA (R02241, EC 2.3.1.51). Catalysed by 1-acyl-sn-glycerol-3-phosphate acyltransferase: plsC_1 (L63ED372_02189), plsC_2 (L63ED372_03162).
- 2,5-Dioxopentanoate <=> 2-Oxoglutarate. 2,5-Dioxopentanoate + NADP+ + H2O <=> 2-Oxoglutarate + NADPH + H+ (R00264, EC 1.2.1.3). Catalysed by aldehyde dehydrogenase (NAD+): puuC_2.
- (S)-1-Pyrroline-5-carboxylate <=> L-Proline. L-Proline + NAD+ <=> (S)-1-Pyrroline-5-carboxylate + NADH + H+ (R01248, EC 1.5.1.2). Catalysed by pyrroline-5-carboxylate reductase: proC.
- 4-Amino-5-hydroxymethyl-2-methylpyrimidine <=> 4-Amino-2-methyl-5-(phosphooxymethyl)pyrimidine. ATP + 4-Amino-5-hydroxymethyl-2-methylpyrimidine <=> ADP + 4-Amino-2-methyl-5-(phosphooxymethyl)pyrimidine (R03471, EC 2.7.1.49). Catalysed by hydroxymethylpyrimidine/phosphomethylpyrimidine kinase: thiD.
- Succinate semialdehyde <=> Succinate. Succinate semialdehyde + NAD+ + H2O <=> Succinate + NADH + H+ (R00713, EC 1.2.1.16). Catalysed by succinate-semialdehyde dehydrogenase / glutarate-semialdehyde dehydrogenase: gabD, araE.
- Succinate semialdehyde <=> Succinate. Succinate semialdehyde + NADP+ + H2O <=> Succinate + NADPH + H+ (R00714, EC 1.2.1.16, 1.2.1.79). Catalysed by succinate-semialdehyde dehydrogenase / glutarate-semialdehyde dehydrogenase: gabD, araE.
- Prephenate <=> L-Arogenate. Oxaloacetate + L-Arogenate <=> L-Aspartate + Prephenate (R01731, EC 2.6.1.57). Catalysed by aromatic-amino-acid transaminase: tyrB.
- Phthalate <=> cis-4,5-Dihydroxycyclohexa-1(6),2-diene-1,2-dicarboxylate. Phthalate + Oxygen + NADH + H+ <=> cis-4,5-Dihydroxycyclohexa-1(6),2-diene-1,2-dicarboxylate + NAD+ (R03630, EC 1.14.12.7). Catalysed by phthalate 4,5-dioxygenase: pht3_2 (L63ED372_03070).
- L-Ornithine <=> D-Ornithine (R00672, EC 5.1.1.10). Catalysed by amino-acid racemase: L63ED372_01709.
- L-Arogenate <=> L-Phenylalanine. L-Arogenate <=> L-Phenylalanine + H2O + CO2 (R00691, EC 4.2.1.51). Catalysed by chorismate mutase / prephenate dehydratase: pheA.
- Hexadecanoic acid <=> Palmitoyl-CoA. ATP + Hexadecanoic acid + CoA <=> AMP + Palmitoyl-CoA + Diphosphate (R01280, EC 6.2.1.3). Catalysed by long-chain-fatty-acid---CoA ligase: L63ED372_00001, fadD_1 (L63ED372_00452), L63ED372_00590, fadD_2 (L63ED372_02281), fadD_3 (L63ED372_03155).
- Ubiquinone + NADH + H+ => Ubiquinol + NAD+. Ubiquinone + NADH + H+ + 4 H+ <=> Ubiquinol + NAD+ + 4 H+ (R11945, EC 7.1.1.2). Catalysed by NADH-quinone oxidoreductase subunit A: ndhC (L63ED372_01821); NADH-quinone oxidoreductase subunit B: nuoB (L63ED372_01820); NADH-quinone oxidoreductase subunit C: nuoC1 (L63ED372_01819); NADH-quinone oxidoreductase subunit D: nuoD (L63ED372_01818); NADH-quinone oxidoreductase subunit E: nqo2 (L63ED372_01817); NADH-quinone oxidoreductase subunit F: nuoF (L63ED372_01816); NADH-quinone oxidoreductase subunit G: nqo3 (L63ED372_01815); NADH-quinone oxidoreductase subunit H: nuoH (L63ED372_01814); NADH-quinone oxidoreductase subunit I: nuoI (L63ED372_01813); NADH-quinone oxidoreductase subunit J: nuoJ (L63ED372_01812); NADH-quinone oxidoreductase subunit K: nuoK (L63ED372_01811); NADH-quinone oxidoreductase subunit L: nuoL (L63ED372_01810); NADH-quinone oxidoreductase subunit M: nuoM (L63ED372_01809); NADH-quinone oxidoreductase subunit N: nuoN (L63ED372_01808).
- D-Ribose 5-phosphate <=> 5-Phospho-alpha-D-ribose 1-diphosphate. ATP + D-Ribose 5-phosphate <=> AMP + 5-Phospho-alpha-D-ribose 1-diphosphate (R01049, EC 2.7.6.1). Catalysed by ribose-phosphate pyrophosphokinase: prs (L63ED372_02352).
- Thiosulfate <=> Sulfate. Thiosulfate + 5 H2O + 8 Ferricytochrome c <=> 2 Sulfate + 8 Ferrocytochrome c + 10 H+ (R10151). Catalysed by L-cysteine S-thiosulfotransferase: soxA (L63ED372_00549); L-cysteine S-thiosulfotransferase: L63ED372_00550; S-sulfosulfanyl-L-cysteine sulfohydrolase: yfkN_1 (L63ED372_00551); sulfane dehydrogenase subunit SoxC: L63ED372_00545; sulfur-oxidizing protein SoxY: L63ED372_00547; sulfur-oxidizing protein SoxZ: L63ED372_00548; S-disulfanyl-L-cysteine oxidoreductase SoxD: L63ED372_00546.
- Salicylate <=> 2,5-Dihydroxybenzoate. Salicylate + NADH + Oxygen + H+ <=> 2,5-Dihydroxybenzoate + NAD+ + H2O (R07709, EC 1.14.13.172). Catalysed by naphthalene 1,2-dioxygenase ferredoxin component: ndoA; salicylate 5-hydroxylase large subunit: nagG_2 (L63ED372_02715); salicylate 5-hydroxylase small subunit: nagH (L63ED372_02714).
- Salicylate <=> 2,5-Dihydroxybenzoate. Salicylate + NADPH + Oxygen + H+ <=> 2,5-Dihydroxybenzoate + NADP+ + H2O (R07710, EC 1.14.13.172). Catalysed by naphthalene 1,2-dioxygenase ferredoxin component: ndoA; salicylate 5-hydroxylase large subunit: nagG_2; salicylate 5-hydroxylase small subunit: nagH.
- Hydrogen sulfide <=> Sulfur. Hydrogen sulfide + 2 Ferricytochrome c <=> Sulfur + 2 Ferrocytochrome c + 2 H+ (R09499, EC 1.8.2.3). Catalysed by sulfide dehydrogenase [flavocytochrome c] flavoprotein chain: fccB (L63ED372_00495); cytochrome subunit of sulfide dehydrogenase: fccA (L63ED372_00494).
- 2-Oxoadipate <=> Glutaryl-CoA. 2-Oxoadipate + CoA + NAD+ <=> Glutaryl-CoA + CO2 + NADH + H+ (R01933, EC 1.2.1.-). Catalysed by dihydrolipoyl dehydrogenase: lpdA, lpd; 2-oxoglutarate dehydrogenase E2 component (dihydrolipoamide succinyltransferase): sucB.
- Malonyl-[acyl-carrier protein] + Hexadecanoyl-[acp] <=> 3-Oxostearoyl-[acp]. Hexadecanoyl-[acp] + Malonyl-[acyl-carrier protein] <=> 3-Oxostearoyl-[acp] + Acyl-carrier protein + CO2 (R07762, EC 2.3.1.179). Catalysed by 3-oxoacyl-[acyl-carrier-protein] synthase II: fabF.
- 3-Oxostearoyl-[acp] <=> (3R)-3-Hydroxyoctadecanoyl-[acyl-carrier protein]. 3-Oxostearoyl-[acp] + NADPH + H+ <=> (3R)-3-Hydroxyoctadecanoyl-[acyl-carrier protein] + NADP+ (R07763, EC 1.1.1.100). Catalysed by 3-oxoacyl-[acyl-carrier protein] reductase: fabG_1, fabG_5, fabG_6, fabG_10.
- (3R)-3-Hydroxyoctadecanoyl-[acyl-carrier protein] <=> (2E)-Octadecenoyl-[acp]. (3R)-3-Hydroxyoctadecanoyl-[acyl-carrier protein] <=> (2E)-Octadecenoyl-[acp] + H2O (R07764, EC 2.3.1.-, 4.2.1.-). Catalysed by 3-hydroxyacyl-[acyl-carrier-protein] dehydratase: fabZ.
- (2E)-Octadecenoyl-[acp] <=> Octadecanoyl-[acyl-carrier protein]. (2E)-Octadecenoyl-[acp] + NADH + H+ <=> Octadecanoyl-[acyl-carrier protein] + NAD+ (R07765, EC 1.3.1.9). Catalysed by enoyl-[acyl-carrier protein] reductase I: fabI; enoyl-[acyl-carrier protein] reductase II: L63ED372_01041.
- CoA <=> Acyl-carrier protein. CoA + Apo-[acyl-carrier protein] <=> Adenosine 3',5'-bisphosphate + Acyl-carrier protein (R01625, EC 2.7.8.7). Catalysed by holo-[acyl-carrier protein] synthase: acpS (L63ED372_00828).
- Acetyl-CoA <=> Malonyl-CoA. Malonyl-CoA <=> Acetyl-CoA + CO2 (R00233, EC 4.1.1.9). Catalysed by malonyl-CoA decarboxylase: L63ED372_00484.
- Acetoacetyl-CoA <=> Acetoacetate. Succinyl-CoA + Acetoacetate <=> Succinate + Acetoacetyl-CoA (R00410, EC 2.8.3.5). Catalysed by 3-oxoacid CoA-transferase subunit A: scoA (L63ED372_01313); 3-oxoacid CoA-transferase subunit B: scoB (L63ED372_01314).
- Acetoacetyl-CoA <=> Acetoacetate. ATP + Acetoacetate + CoA <=> AMP + Diphosphate + Acetoacetyl-CoA (R01357, EC 6.2.1.16). Catalysed by acetoacetyl-CoA synthetase: acsA_5 (L63ED372_02983).
- Acetoacetyl-CoA <=> (S)-3-Hydroxybutanoyl-CoA. (S)-3-Hydroxybutanoyl-CoA + NADP+ <=> Acetoacetyl-CoA + NADPH + H+ (R01976, EC 1.1.1.157). Catalysed by 3-hydroxybutyryl-CoA dehydrogenase: paaH, mmgB.
- (S)-3-Hydroxybutanoyl-CoA <=> (R)-3-Hydroxybutanoyl-CoA (R03276, EC 5.1.2.3). Catalysed by 3-hydroxyacyl-CoA dehydrogenase / enoyl-CoA hydratase / 3-hydroxybutyryl-CoA epimerase: fadB_1.
- (R)-3-Hydroxybutanoyl-CoA <=> Poly-beta-hydroxybutyrate. n (R)-3-Hydroxybutanoyl-CoA <=> Poly-beta-hydroxybutyrate + n CoA (R04254, EC 2.3.1.304). Catalysed by poly[(R)-3-hydroxyalkanoate] polymerase subunit PhaC: phbC (L63ED372_01994).
- Poly-beta-hydroxybutyrate <=> (R)-3-((R)-3-Hydroxybutanoyloxy)butanoate. Poly-beta-hydroxybutyrate + H2O <=> Poly[(R)-3-hydroxybutanoate]x + (R)-3-((R)-3-Hydroxybutanoyloxy)butanoate (R05118, EC 3.1.1.75). Catalysed by poly(3-hydroxybutyrate) depolymerase: L63ED372_01981.
- 3-Oxopropanoate <=> beta-Alanine. L-Alanine + 3-Oxopropanoate <=> Pyruvate + beta-Alanine (R00907, EC 2.6.1.18). Catalysed by beta-alanine--pyruvate transaminase: L63ED372_02756.
- Methylmalonate <=> (R)-Methylmalonyl-CoA. Methylmalonate + CoA + ATP <=> (R)-Methylmalonyl-CoA + AMP + Diphosphate (R03383, EC 6.2.1.-). Catalysed by malonyl-CoA/methylmalonyl-CoA synthetase: lcfB_2 (L63ED372_01609).
- Propanoyl-CoA <=> 2-Methylacetoacetyl-CoA. Propanoyl-CoA + Acetyl-CoA <=> CoA + 2-Methylacetoacetyl-CoA (R00927, EC 2.3.1.16). Catalysed by acetyl-CoA acyltransferase: fadA_2.
- 2,5-Dichloro-4-oxohex-2-enedioate <=> 2,5-Dichloro-carboxymethylenebut-2-en-4-olide. 2,5-Dichloro-carboxymethylenebut-2-en-4-olide + H2O <=> 2,5-Dichloro-4-oxohex-2-enedioate (R06835, EC 3.1.1.45). Catalysed by carboxymethylenebutenolidase: clcD_1 (L63ED372_00715), L63ED372_01180.
- L-Glutamate <=> L-Glutamine. L-Glutamine + H2O <=> L-Glutamate + Ammonia (R00256, EC 6.3.5.5). Catalysed by carbamoyl-phosphate synthase large subunit: L63ED372_00128, carB; carbamoyl-phosphate synthase small subunit: carA.
- L-Glutamate <=> D-Glutamate (R00260, EC 5.1.1.3). Catalysed by glutamate racemase: murI (L63ED372_01048).
- 2-Oxoglutarate <=> L-Glutamate. 2 L-Glutamate + NADP+ <=> L-Glutamine + 2-Oxoglutarate + NADPH + H+ (R00114, EC 1.4.1.13). Catalysed by glutamate synthase (NADPH) large chain: gltB_2; glutamate synthase (NADPH) small chain: gltB_1.
- Glyoxylate <=> Glycolate. Glycolate + NADP+ <=> Glyoxylate + NADPH + H+ (R00465, EC 1.1.1.79). Catalysed by glyoxylate/hydroxypyruvate/2-ketogluconate reductase: ghrB_2; glyoxylate/hydroxypyruvate reductase: ghrA.
- Glyoxylate <=> Glycolate. Glycolate + Acceptor <=> Glyoxylate + Reduced acceptor (R00476, EC 1.1.99.14). Catalysed by glycolate dehydrogenase FAD-linked subunit: L63ED372_02759; glycolate dehydrogenase FAD-binding subunit: L63ED372_02869; glycolate dehydrogenase iron-sulfur subunit: lutA.
- L-Serine + Glyoxylate <=> Glycine + Hydroxypyruvate. L-Serine + Pyruvate <=> Hydroxypyruvate + L-Alanine (R00585, EC 2.6.1.51). Catalysed by alanine-glyoxylate transaminase / serine-glyoxylate transaminase / serine-pyruvate transaminase: L63ED372_01319, L63ED372_02928.
- Glycine <=> L-Threonine. L-Threonine <=> Glycine + Acetaldehyde (R00751, EC 4.1.2.48). Catalysed by threonine aldolase: ltaE (L63ED372_03104).
- Pyruvate <=> (S)-Lactate. (S)-Lactate + 2 Ferricytochrome c <=> Pyruvate + 2 Ferrocytochrome c + 2 H+ (R00196, EC 1.1.2.3). Catalysed by L-lactate dehydrogenase (cytochrome): lldD_2 (L63ED372_02045).
- Acetate <=> Acetyl adenylate. ATP + Acetate <=> Diphosphate + Acetyl adenylate (R00316, EC 6.2.1.1). Catalysed by acetyl-CoA synthetase: acsA_1, acsA_3, acsA_4.
- Acetyl adenylate <=> Acetyl-CoA. Acetyl adenylate + CoA <=> AMP + Acetyl-CoA (R00236, EC 6.2.1.1). Catalysed by acetyl-CoA synthetase: acsA_1, acsA_3, acsA_4.
- Acetaldehyde <=> Acetate. Acetaldehyde + NAD+ + H2O <=> Acetate + NADH + H+ (R00710, EC 1.2.1.3). Catalysed by aldehyde dehydrogenase (NAD+): puuC_2.
- Acetaldehyde <=> Phosphonoacetaldehyde. Phosphonoacetaldehyde + H2O <=> Acetaldehyde + Orthophosphate (R00747, EC 3.11.1.1). Catalysed by phosphonoacetaldehyde hydrolase: phnX (L63ED372_02133).
- Pyruvate <=> (R)-Lactate. (R)-Lactate + 2 Ferricytochrome c <=> Pyruvate + 2 Ferrocytochrome c + 2 H+ (R00197, EC 1.1.2.4). Catalysed by D-lactate dehydrogenase (cytochrome): L63ED372_02986.
- Pyruvate <=> Acetyl-CoA. Pyruvate + CoA + NAD+ <=> Acetyl-CoA + CO2 + NADH + H+ (R00209, EC 1.2.1.104). Catalysed by pyruvate dehydrogenase E1 component: aceE_1 (L63ED372_00241), aceE_2 (L63ED372_01194); dihydrolipoyl dehydrogenase: lpdA, lpd; pyruvate dehydrogenase E2 component (dihydrolipoyllysine-residue acetyltransferase): aceF (L63ED372_01195).
- Pyruvate <=> L-Cysteine. L-Cysteine + H2O <=> Hydrogen sulfide + Pyruvate + Ammonia (R00782, EC 4.4.1.13). Catalysed by cysteine-S-conjugate beta-lyase: metC.
- L-Cystine <=> Thiocysteine. L-Cystine + H2O <=> Pyruvate + Ammonia + Thiocysteine (R02408, EC 4.4.1.13). Catalysed by cysteine-S-conjugate beta-lyase: metC.
- D-Alanine <=> D-Alanyl-D-alanine. ATP + 2 D-Alanine <=> ADP + Orthophosphate + D-Alanyl-D-alanine (R01150, EC 6.3.2.4). Catalysed by D-alanine-D-alanine ligase: ddlB (L63ED372_02316).
- Pyruvate <=> Mercaptopyruvate. Mercaptopyruvate + Thioredoxin <=> Hydrogen sulfide + Pyruvate + Thioredoxin disulfide (R03105, EC 2.8.1.2). Catalysed by thiosulfate/3-mercaptopyruvate sulfurtransferase: sseA (L63ED372_00717), rhdA (L63ED372_02879).
- L-Cysteine <=> D-Cysteine (R00903, EC 5.1.1.10). Catalysed by amino-acid racemase: L63ED372_01709.
- L-Cysteine + [Enzyme]-cysteine <=> [Enzyme]-S-sulfanylcysteine. [Enzyme]-cysteine + L-Cysteine <=> [Enzyme]-S-sulfanylcysteine + L-Alanine (R07460, EC 2.8.1.7). Catalysed by cysteine desulfurase: iscS (L63ED372_01977).
- Phosphoenolpyruvate <=> Pyruvate. Nucleoside triphosphate + Pyruvate <=> NDP + Phosphoenolpyruvate (R02320, EC 2.7.1.40). Catalysed by pyruvate kinase: pykA.
- 2-Oxoglutarate <=> Succinyl-CoA. 2-Oxoglutarate + CoA + NAD+ <=> Succinyl-CoA + CO2 + NADH + H+ (R08549, EC 1.2.1.105). Catalysed by 2-oxoglutarate dehydrogenase E1 component: sucA; dihydrolipoyl dehydrogenase: lpdA, lpd; 2-oxoglutarate dehydrogenase E2 component (dihydrolipoamide succinyltransferase): sucB.
- L-Glutamine <=> D-Glutamine (R00579, EC 5.1.1.10). Catalysed by amino-acid racemase: L63ED372_01709.
- (3S)-Citramalyl-CoA <=> (S)-2-Methylmalate. Succinyl-CoA + (S)-2-Methylmalate <=> Succinate + (3S)-Citramalyl-CoA (R03154, EC 2.8.3.22). Catalysed by itaconate CoA-transferase: frc_3 (L63ED372_02959).
- trans,trans-Farnesyl diphosphate <=> Squalene. 2 trans,trans-Farnesyl diphosphate + NADPH + H+ <=> Squalene + 2 Diphosphate + NADP+ (R06223, EC 2.5.1.21). Catalysed by farnesyl-diphosphate farnesyltransferase: crtB_3.
- Succinate semialdehyde <=> 2,4-Dihydroxyhept-2-enedioate. Succinate semialdehyde + Pyruvate <=> 2,4-Dihydroxyhept-2-enedioate (R01647, EC 4.1.2.52). Catalysed by 4-hydroxy-2-oxoheptanedioate aldolase: hpcH (L63ED372_02043), bphF (L63ED372_02771).
- 4-Hydroxybutanoic acid <=> Succinate semialdehyde. 4-Hydroxybutanoic acid + NAD+ <=> Succinate semialdehyde + NADH + H+ (R01644, EC 1.1.1.61). Catalysed by 4-hydroxybutyrate dehydrogenase: dhaT (L63ED372_01374).
- 2-Methylpropanoyl-CoA <=> 2-Methylprop-2-enoyl-CoA. 2-Methylpropanoyl-CoA + Acceptor <=> 2-Methylprop-2-enoyl-CoA + Reduced acceptor (R02661, EC 1.3.8.1, 1.3.8.7). Catalysed by butyryl-CoA dehydrogenase: mmgC_10; acyl-CoA dehydrogenase: acdA_2, acdA_4, bbsG_1, bbsG_2, mmgC_7.
- 2-Methylprop-2-enoyl-CoA <=> (S)-3-Hydroxyisobutyryl-CoA. 2-Methylprop-2-enoyl-CoA + H2O <=> (S)-3-Hydroxyisobutyryl-CoA (R04224, EC 4.2.1.17). Catalysed by 3-hydroxyacyl-CoA dehydrogenase / enoyl-CoA hydratase / 3-hydroxybutyryl-CoA epimerase: fadB_1.
- (S)-Methylmalonate semialdehyde <=> Propanoyl-CoA. (S)-Methylmalonate semialdehyde + CoA + NAD+ <=> Propanoyl-CoA + CO2 + NADH + H+ (R00935, EC 1.2.1.27). Catalysed by malonate-semialdehyde dehydrogenase (acetylating) / methylmalonate-semialdehyde dehydrogenase: mmsA.
- (S)-Methylmalonate semialdehyde <=> Methylmalonate. (S)-Methylmalonate semialdehyde + NAD+ + H2O <=> Methylmalonate + NADH + H+ (R03869, EC 1.2.1.3). Catalysed by aldehyde dehydrogenase (NAD+): puuC_2.
- (S)-Methylmalonate semialdehyde <=> L-3-Aminoisobutanoate. L-Alanine + (S)-Methylmalonate semialdehyde <=> Pyruvate + L-3-Aminoisobutanoate (R04187, EC 2.6.1.18). Catalysed by beta-alanine--pyruvate transaminase: L63ED372_02756.
- D-Phenylalanine <=> Phenylpyruvate. D-Phenylalanine + H2O + Quinone <=> Phenylpyruvate + Ammonia + Hydroquinone (R01374, EC 1.4.5.1). Catalysed by D-amino-acid dehydrogenase: dadA_1 (L63ED372_01297), dadA_3 (L63ED372_02413).
- Phenylpyruvate <=> 2-Hydroxyphenylacetate. Phenylpyruvate + Oxygen <=> 2-Hydroxyphenylacetate + CO2 (R01372, EC 1.13.11.27). Catalysed by 4-hydroxyphenylpyruvate dioxygenase: hpd_1, hpd_2.
- 2-Phenylacetamide <=> Phenylacetic acid. 2-Phenylacetamide + H2O <=> Phenylacetic acid + Ammonia (R02540, EC 3.5.1.4). Catalysed by amidase: aam_1 (L63ED372_00089), aam_3 (L63ED372_00194), nylA (L63ED372_00859).
- Benzene-1,2,4-triol <=> 2-Maleylacetate. Benzene-1,2,4-triol + Oxygen <=> 2-Maleylacetate (R03891, EC 1.13.11.37). Catalysed by hydroxyquinol 1,2-dioxygenase: npcC (L63ED372_01214).
- Benzene-1,2,4-triol <=> 3-Hydroxy-cis,cis-muconate. Benzene-1,2,4-triol + Oxygen <=> 3-Hydroxy-cis,cis-muconate (R04061, EC 1.13.11.37). Catalysed by hydroxyquinol 1,2-dioxygenase: npcC.
- 2,5-Dihydroxybenzoate <=> Maleylpyruvate. 2,5-Dihydroxybenzoate + Oxygen <=> Maleylpyruvate (R02656, EC 1.13.11.4). Catalysed by gentisate 1,2-dioxygenase: nagI (L63ED372_01175).
- Maleylpyruvate <=> 3-Fumarylpyruvate (R03868, EC 5.2.1.4). Catalysed by maleylpyruvate isomerase: nagL (L63ED372_01173).
- 3-Fumarylpyruvate <=> Fumarate + Pyruvate. 3-Fumarylpyruvate + H2O <=> Fumarate + Pyruvate (R01085, EC 3.7.1.20). Catalysed by fumarylpyruvate hydrolase: nagK_1 (L63ED372_01174), nagK_2 (L63ED372_02137).
- (S)-4-Hydroxymandelate <=> 4-Hydroxyphenylglyoxylate. (S)-4-Hydroxymandelate + Oxygen <=> 4-Hydroxyphenylglyoxylate + Hydrogen peroxide (R06633, EC 1.1.3.46). Catalysed by 4-hydroxymandelate oxidase: lldD_1 (L63ED372_01067).
- Mandelonitrile <=> Prunasin. Prunasin + H2O <=> Mandelonitrile + D-Glucose (R02558, EC 3.2.1.21). Catalysed by beta-glucosidase: bglB (L63ED372_02943).
- Prunasin <=> Amygdalin. Prunasin + D-Glucose <=> Amygdalin + H2O (R02985, EC 3.2.1.21). Catalysed by beta-glucosidase: bglB.
- Quercetin <=> Isoquercitrin. Isoquercitrin + H2O <=> Quercetin + beta-D-Glucose (R13065, EC 3.2.1.21). Catalysed by beta-glucosidase: bglB.
- Ferulate <=> Feruloyl-CoA. Ferulate + CoA + ATP <=> Feruloyl-CoA + Products of ATP breakdown (R05744, EC 6.2.1.34). Catalysed by trans-feruloyl-CoA synthase: L63ED372_00988.
- Itaconate <=> Itaconyl-CoA. ATP + Itaconate + CoA <=> ADP + Orthophosphate + Itaconyl-CoA (R02404, EC 6.2.1.5). Catalysed by succinyl-CoA synthetase alpha subunit: sucD; succinyl-CoA synthetase beta subunit: sucC.
- Itaconate <=> Itaconyl-CoA. Succinyl-CoA + Itaconate <=> Succinate + Itaconyl-CoA (R02407, EC 2.8.3.-). Catalysed by itaconate CoA-transferase: frc_3.
- GTP <=> Guanosine 3'-diphosphate 5'-triphosphate. ATP + GTP <=> AMP + Guanosine 3'-diphosphate 5'-triphosphate (R00429, EC 2.7.6.5). Catalysed by GTP pyrophosphokinase: relA (L63ED372_01187); GTP diphosphokinase / guanosine-3',5'-bis(diphosphate) 3'-diphosphatase: spoT (L63ED372_00406).
- Guanosine 3'-diphosphate 5'-triphosphate <=> Guanosine 3',5'-bis(diphosphate). Guanosine 3'-diphosphate 5'-triphosphate + H2O <=> Guanosine 3',5'-bis(diphosphate) + Orthophosphate (R03409, EC 3.6.1.11, 3.6.1.40). Catalysed by exopolyphosphatase / guanosine-5'-triphosphate,3'-diphosphate pyrophosphatase: gppA (L63ED372_02120).
- Guanosine 3',5'-bis(diphosphate) <=> GDP. Guanosine 3',5'-bis(diphosphate) + H2O <=> GDP + Diphosphate (R00336, EC 3.1.7.2). Catalysed by GTP diphosphokinase / guanosine-3',5'-bis(diphosphate) 3'-diphosphatase: spoT.
- GDP <=> GTP. GTP + Pyruvate <=> GDP + Phosphoenolpyruvate (R00430, EC 2.7.1.40). Catalysed by pyruvate kinase: pykA.
- GTP <=> 3',5'-Cyclic GMP. GTP <=> 3',5'-Cyclic GMP + Diphosphate (R00434, EC 4.6.1.1). Catalysed by adenylate cyclase: cyaA (L63ED372_01930).
- Xanthosine 5'-phosphate <=> Xanthosine. Xanthosine 5'-phosphate + H2O <=> Xanthosine + Orthophosphate (R02719, EC 3.1.3.5). Catalysed by 5'-nucleotidase: L63ED372_00251; 5'/3'-nucleotidase: surE; 5'-nucleotidase / UDP-sugar diphosphatase: yfkN_2.
- Xanthosine <=> Xanthine. Xanthosine + Orthophosphate <=> Xanthine + alpha-D-Ribose 1-phosphate (R02297, EC 2.4.2.1). Catalysed by purine/pyrimidine-nucleoside phosphorylase: L63ED372_00758.
- dGTP <=> dGMP. dGTP + H2O <=> dGMP + Diphosphate (R01855, EC 3.6.1.-). Catalysed by XTP/dITP diphosphohydrolase: rdgB (L63ED372_00411).
- dGTP <=> Deoxyguanosine. dGTP + H2O <=> Deoxyguanosine + Triphosphate (R01856, EC 3.1.5.1). Catalysed by dGTPase: dgt (L63ED372_02614).
- Deoxyguanosine <=> dGMP. dGMP + H2O <=> Deoxyguanosine + Orthophosphate (R01968, EC 3.1.3.5). Catalysed by 5'-nucleotidase: L63ED372_00251; 5'/3'-nucleotidase: surE; 5'-nucleotidase / UDP-sugar diphosphatase: yfkN_2.
- Dihydrofolate <=> Folate. Dihydrofolate + NAD+ <=> Folate + NADH + H+ (R02235, EC 1.5.1.3). Catalysed by dihydrofolate reductase: folA.
- Folate <=> Tetrahydrofolate. Tetrahydrofolate + 2 NAD+ <=> Folate + 2 NADH + 2 H+ (R00937, EC 1.5.1.3). Catalysed by dihydrofolate reductase: folA.
- Tetrahydrofolate <=> 10-Formyltetrahydrofolate. 10-Formyltetrahydrofolate + H2O <=> Formate + Tetrahydrofolate (R00944, EC 3.5.1.10). Catalysed by formyltetrahydrofolate deformylase: purU (L63ED372_02757).
- Folinic acid <=> 5,10-Methenyltetrahydrofolate. ATP + Folinic acid + H+ <=> ADP + Orthophosphate + 5,10-Methenyltetrahydrofolate (R02301, EC 6.3.3.2). Catalysed by 5-formyltetrahydrofolate cyclo-ligase: L63ED372_00377.
- Tetrahydrofolate <=> 10-Formyltetrahydrofolate. L-Methionyl-tRNA + 10-Formyltetrahydrofolate <=> Tetrahydrofolate + N-Formylmethionyl-tRNA (R03940, EC 2.1.2.9). Catalysed by methionyl-tRNA formyltransferase: fmt (L63ED372_00153).
- Tetrahydrofolate <=> 5,10-Methenyltetrahydrofolate. 5'-Phosphoribosylglycinamide + 5,10-Methenyltetrahydrofolate + H2O <=> 5'-Phosphoribosyl-N-formylglycinamide + Tetrahydrofolate (R04326, EC 2.1.2.2). Catalysed by phosphoribosylglycinamide formyltransferase 1: purN.
- Folate <=> Tetrahydrofolate. Tetrahydrofolate + 2 NADP+ <=> Folate + 2 NADPH + 2 H+ (R00940, EC 1.5.1.3). Catalysed by dihydrofolate reductase: folA.
- Dihydrofolate <=> Folate. Dihydrofolate + NADP+ <=> Folate + NADPH + H+ (R02236, EC 1.5.1.3). Catalysed by dihydrofolate reductase: folA.
- L-Methionine <=> Methanethiol. O-Acetyl-L-homoserine + Methanethiol <=> L-Methionine + Acetate (R00651, EC 2.5.1.49). Catalysed by O-acetylhomoserine (thiol)-lyase: mdeA_1 (L63ED372_01418), mdeA_2 (L63ED372_02921).
- Thiosulfate <=> Sulfite. Thiosulfate + Cyanide ion <=> Sulfite + Thiocyanate (R01931, EC 2.8.1.1). Catalysed by thiosulfate/3-mercaptopyruvate sulfurtransferase: sseA, rhdA.
- P1,P4-Bis(5'-adenosyl)tetraphosphate <=> ADP. P1,P4-Bis(5'-adenosyl)tetraphosphate + H2O <=> 2 ADP (R00125, EC 3.6.1.41). Catalysed by bis(5'-nucleosyl)-tetraphosphatase (symmetrical): apaH (L63ED372_02442).
- AMP <=> Adenine. AMP + H2O <=> Adenine + D-Ribose 5-phosphate (R00182, EC 3.2.2.4). Catalysed by AMP nucleosidase: amn (L63ED372_00084).
- Adenosine <=> Adenine. Adenosine + Orthophosphate <=> Adenine + alpha-D-Ribose 1-phosphate (R01561, EC 2.4.2.1). Catalysed by purine-nucleoside/S-methyl-5'-thioadenosine phosphorylase / adenosine deaminase: yfiH; purine/pyrimidine-nucleoside phosphorylase: L63ED372_00758.
- AMP <=> Adenine. AMP + Diphosphate <=> Adenine + 5-Phospho-alpha-D-ribose 1-diphosphate (R00190, EC 2.4.2.7). Catalysed by adenine phosphoribosyltransferase: apt (L63ED372_02687).
- ATP <=> 3',5'-Cyclic AMP. ATP <=> 3',5'-Cyclic AMP + Diphosphate (R00089, EC 4.6.1.1). Catalysed by adenylate cyclase: cyaA.
- dATP <=> dADP. dATP + Pyruvate <=> dADP + Phosphoenolpyruvate (R01138, EC 2.7.1.40). Catalysed by pyruvate kinase: pykA.
- dADP <=> dAMP. ATP + dAMP <=> ADP + dADP (R01547, EC 2.7.4.3). Catalysed by adenylate kinase: adk.
- dAMP <=> Deoxyadenosine. dAMP + H2O <=> Deoxyadenosine + Orthophosphate (R02088, EC 3.1.3.5). Catalysed by 5'-nucleotidase: L63ED372_00251; 5'/3'-nucleotidase: surE; 5'-nucleotidase / UDP-sugar diphosphatase: yfkN_2.
- Sulfite <=> Sulfate. Sulfite + Oxygen + H2O <=> Sulfate + Hydrogen peroxide (R00533, EC 1.8.3.1). Catalysed by sulfite oxidase: L63ED372_01941.
- Cob(I)yrinate a,c diamide <=> Adenosyl cobyrinate a,c diamide. Cob(I)yrinate a,c diamide + ATP <=> Adenosyl cobyrinate a,c diamide + Triphosphate (R05220, EC 2.5.1.17). Catalysed by cob(I)alamin adenosyltransferase: yvqK.
- Phytyl diphosphate <=> Geranylgeranyl diphosphate. Geranylgeranyl diphosphate + 3 H+ + 3 NADPH <=> Phytyl diphosphate + 3 NADP+ (R02063, EC 1.3.1.83). Catalysed by geranylgeranyl diphosphate/geranylgeranyl-bacteriochlorophyllide a reductase: L63ED372_00664.
- 1-(5'-Phosphoribosyl)-5-amino-4-imidazolecarboxamide <=> 5-Amino-4-imidazolecarboxyamide. 1-(5'-Phosphoribosyl)-5-amino-4-imidazolecarboxamide + Diphosphate <=> 5-Amino-4-imidazolecarboxyamide + 5-Phospho-alpha-D-ribose 1-diphosphate (R04378, EC 2.4.2.7). Catalysed by adenine phosphoribosyltransferase: apt.
- Hypoxanthine <=> Adenine. Adenine + H2O <=> Hypoxanthine + Ammonia (R01244, EC 3.5.4.2). Catalysed by adenine deaminase: L63ED372_00486.
- IMP <=> GMP. IMP + Ammonia + NADP+ <=> GMP + NADPH + H+ (R01134, EC 1.7.1.7). Catalysed by GMP reductase: guaC (L63ED372_00706).
- all-trans-Neurosporene <=> Chloroxanthin. all-trans-Neurosporene + H2O <=> Chloroxanthin (R07532, EC 4.2.1.131). Catalysed by carotenoid 1,2-hydratase: crtC.
- Chloroxanthin <=> 3,4-Dihydrospheroidene. Chloroxanthin + S-Adenosyl-L-methionine <=> 3,4-Dihydrospheroidene + S-Adenosyl-L-homocysteine (R07533, EC 2.1.1.210). Catalysed by demethylspheroidene O-methyltransferase: crtF.
- Chloroxanthin <=> Demethylspheroidene (R07534, EC 1.3.99.27). Catalysed by 1-hydroxycarotenoid 3,4-desaturase: crtD.
- Demethylspheroidene <=> Spheroidene. Demethylspheroidene + S-Adenosyl-L-methionine <=> Spheroidene + S-Adenosyl-L-homocysteine (R07535, EC 2.1.1.210). Catalysed by demethylspheroidene O-methyltransferase: crtF.
- Spheroidene <=> Hydroxyspheroidene. Spheroidene + H2O <=> Hydroxyspheroidene (R07536, EC 4.2.1.131). Catalysed by carotenoid 1,2-hydratase: crtC.
- Spheroidenone <=> Hydroxyspheroidenone. Spheroidenone + H2O <=> Hydroxyspheroidenone (R07539, EC 4.2.1.131). Catalysed by carotenoid 1,2-hydratase: crtC.
- Dimethylallyl diphosphate <=> tRNA containing 6-isopentenyladenosine. Dimethylallyl diphosphate + tRNA adenine <=> Diphosphate + tRNA containing 6-isopentenyladenosine (R01122, EC 2.5.1.75). Catalysed by tRNA dimethylallyltransferase: miaA (L63ED372_01803).
- 3-Methyl-2-oxobutanoic acid <=> L-Valine. L-Valine + Pyruvate <=> 3-Methyl-2-oxobutanoic acid + L-Alanine (R01215, EC 2.6.1.66). Catalysed by alanine-synthesizing transaminase: alaA.
- D-Fructose <=> D-Fructose 6-phosphate. ATP + D-Fructose <=> ADP + D-Fructose 6-phosphate (R00760, EC 2.7.1.4). Catalysed by fructokinase: kdgK_3 (L63ED372_01688).
- D-Fructose 1-phosphate <=> Glycerone phosphate. D-Fructose 1-phosphate <=> Glycerone phosphate + D-Glyceraldehyde (R02568, EC 4.1.2.13). Catalysed by fructose-bisphosphate aldolase, class II: fda_1, fda_2.
- D-Mannose <=> D-Mannose 6-phosphate. Protein N(pi)-phospho-L-histidine + D-Mannose <=> Protein histidine + D-Mannose 6-phosphate (R02630, EC 2.7.1.191). Catalysed by mannose PTS system EIIA component: manX (L63ED372_02820).
- beta-D-Glucose <=> beta-D-Glucose 6-phosphate. ATP + beta-D-Glucose <=> ADP + beta-D-Glucose 6-phosphate (R01600, EC 2.7.1.2). Catalysed by glucokinase: glk.
- CTP <=> CMP. CTP + H2O <=> CMP + Diphosphate (R00515, EC 3.6.1.-). Catalysed by nucleoside triphosphate pyrophosphatase: yhdE (L63ED372_01492).
- CMP <=> Cytidine. CMP + H2O <=> Cytidine + Orthophosphate (R00511, EC 3.1.3.5). Catalysed by 5'-nucleotidase: L63ED372_00251; 5'/3'-nucleotidase: surE; 5'-nucleotidase / UDP-sugar diphosphatase: yfkN_2.

Name of this pathway: Metabolic pathways - Limnohabitans sp. 63ED37-2
KEGG pathway lih01100
